Fluorobenzoate degradation in Salmonella enterica subsp enterica serovar Enteritidis str SL909
Subsystem of AGORA2 Salmonella enterica subsp enterica serovar Enteritidis str SL909, a genome-scale metabolic model of Salmonella enterica subsp enterica serovar Enteritidis str SL909, version 2.01. It holds 3 reactions and 1 gene.

- 3-Fluorocyclohexadiene-cis,cis-1,2-diol-1-carboxylate + NAD+ -> 3-Fluorocatechol + CO2 + NADH in the cytosol. 3-fluorocyclohexadiene-cis,cis-1,2-diol-1-carboxylate:NAD+oxidoreductase (decarboxylating), encoded by WP_000752163.1.
- 4-Fluorocyclohexadiene-cis,cis-1,2-diol-1-carboxylate + NAD+ <-> 4-Fluorocatechol + CO2 + NADH in the cytosol. 4-fluorocyclohexadiene-cis,cis-1,2-diol-1-carboxylate:NAD+oxidoreductase (decarboxylating), encoded by WP_000752163.1.
- 5-Fluorocyclohexadiene-cis,cis-1,2-diol-1-carboxylate + NAD+ <-> 4-Fluorocatechol + CO2 + NADH in the cytosol. 5-Fluorocyclohexadiene-cis,cis-1,2-diol-1-carboxylate:NAD+oxidoreductase (decarboxylating), encoded by WP_000752163.1.